# Non-homologous end-joining - Oryza sativa japonica (Japanese rice) (RAPDB)
KEGG pathway dosa03450
Organism: Oryza sativa japonica (Japanese rice) (RAPDB) (Eukaryotes > Plants > Monocots > Grass family)
The steps and any description are KEGG's general ones. This genome's genes are matched to them by orthology.
Class: Genetic Information Processing > Replication and repair

Nonhomologous end joining (NHEJ) eliminates DNA double-strand breaks (DSBs) by direct ligation. NHEJ involves binding of the KU heterodimer to double-stranded DNA ends, recruitment of DNA-PKcs (MRX complex in yeast), processing of ends, and recruitment of the DNA ligase IV (LIG4)-XRCC4 complex, which brings about ligation. A recent study shows that bacteria accomplish NHEJ using just two proteins (Ku and DNA ligase), whereas eukaryotes require many factors. NHEJ repairs DSBs at all stages of the cell cycle, bringing about the ligation of two DNA DSBs without the need for sequence homology, and so is error-prone.

Genes
Os07g0184900: Similar to Ku70-like protein [K10884]
(RAP-DB) Os06g0237200 (Os06g0237200): Similar to DNA polymerase lambda [K03512; EC 2.7.7.7, 4.2.99.-]
Os03g0740800: XRCC4, N-terminal domain containing protein [K10886]
Os02g0497500: Similar to DNA repair protein RAD50 (EC 3.6.-.-) (AtRAD50) [K10866; EC 3.6.-.-]
Os04g0635900: DNA repair exonuclease family protein [K10865]
(RAP-DB) Os03g0834000 (Os03g0834000): Flap endonuclease-1b (EC 3.-.-.-) (OsFEN-1b) [K04799; EC 3.1.-.-]
(RAP-DB) Os05g0540100 (Os05g0540100): Flap endonuclease-1a (EC 3.-.-.-) (OsFEN-1a) [K04799; EC 3.1.-.-]
